Fatty acid biosynthesis in Ligilactobacillus murinus
Subsystem of Lactobacillus murinus strain UBA3411 (Tjmoutinho/Lactobacillus), a genome-scale metabolic model of Ligilactobacillus murinus. It holds 16 reactions and 4 genes.
The model file names no subsystems; reactions are grouped by the subsystem or pathway that their identifiers have in BiGG, VMH, KEGG or MetaCyc, so a group may be only a fragment of its pathway.

reaction | equation | compartment | EC | gene rule | PMID
rxn05324_c: Dodecanoyl-[acyl-carrier protein]:malonyl-CoA C-acyltransferase(decarboxylating, oxoacyl- and enoyl-reducing) | NADH + 2 H+ + (2E)-Dodecenoyl-[acp] → NAD + Dodecanoyl-ACP | cytosol | 1.3.1.9, 2.3.1.86 | 1622_._17_._peg_._1412 or 1622_._17_._peg_._1413 | -
rxn05345_c: dodecanoyl-[acyl-carrier-protein]:malonyl-[acyl-carrier-protein] C-acyltransferase (decarboxylating) | Dodecanoyl-ACP + Malonyl-acyl-carrierprotein- → CO2 + 3-oxotetradecanoyl-acp + ACP | cytosol | 2.3.1.179, 2.3.1.180, 2.3.1.41 | 1622_._17_._peg_._1406 and 1622_._17_._peg_._909 | -
rxn05347_c: Acyl-[acyl-carrier-protein]:malonyl-[acyl-carrier-protein] C-acyltransferase (decarboxylating) | Malonyl-acyl-carrierprotein- + Acetyl-ACP ⇌ CO2 + Acetoacetyl-ACP + ACP | cytosol | 2.3.1.179, 2.3.1.180, 2.3.1.41 | 1622_._17_._peg_._1406 and 1622_._17_._peg_._909 | -
rxn05349_c: acetyl-CoA:[acyl-carrier-protein] S-acetyltransferase | Acetyl-CoA + ACP ⇌ CoA + Acetyl-ACP | cytosol | 2.3.1.179, 2.3.1.180, 2.3.1.38 | 1622_._17_._peg_._1406 and 1622_._17_._peg_._909 | -
rxn05327_c: Decanoyl-[acyl-carrier protein]:malonyl-CoA C-acyltransferase(decarboxylating, oxoacyl- and enoyl-reducing) | NADH + 2 H+ + (2E)-Decenoyl-[acp] → NAD + Decanoyl-ACP | cytosol | 1.3.1.9, 2.3.1.86 | 1622_._17_._peg_._1412 or 1622_._17_._peg_._1413 | -
rxn05348_c: Decanoyl-[acyl-carrier protein]:malonyl-[acyl-carrier-protein] C-acyltransferase (decarboxylating) | Decanoyl-ACP + Malonyl-acyl-carrierprotein- → CO2 + 3-oxododecanoyl-acp + ACP | cytosol | 2.3.1.179, 2.3.1.180, 2.3.1.41 | 1622_._17_._peg_._1406 and 1622_._17_._peg_._909 | -
rxn05322_c: Butyryl-[acyl-carrier protein]:malonyl-CoA C-acyltransferase(decarboxylating, oxoacyl- and enoyl-reducing) | NADH + 2 H+ + But-2-enoyl-[acyl-carrier protein] → NAD + Butyryl-ACP | cytosol | 1.3.1.9, 2.3.1.86 | 1622_._17_._peg_._1412 or 1622_._17_._peg_._1413 | -
rxn05346_c: butyryl-[acyl-carrier protein]:malonyl-[acyl-carrier-protein] C-acyltransferase (decarboxylating) | Butyryl-ACP + Malonyl-acyl-carrierprotein- → CO2 + 3-Oxohexanoyl-[acp] + ACP | cytosol | 2.3.1.179, 2.3.1.180, 2.3.1.41 | 1622_._17_._peg_._1406 and 1622_._17_._peg_._909 | -
rxn07579_c: rxn07579 | NADH + H+ + (2E)-Octadecenoyl-[acp] ⇌ NAD + Stearoyl-[acyl-carrier protein] | cytosol | 1.3.1.-, 1.3.1.9 | 1622_._17_._peg_._1412 or 1622_._17_._peg_._1413 | -
rxn05325_c: Octanoyl-[acyl-carrier protein]:malonyl-CoA C-acyltransferase(decarboxylating, oxoacyl- and enoyl-reducing) | NADH + H+ + (2E)-Octenoyl-[acp] → NAD + Octanoyl-ACP | cytosol | 1.3.1.9, 2.3.1.86 | 1622_._17_._peg_._1412 or 1622_._17_._peg_._1413 | -
rxn05343_c: Octanoyl-[acyl-carrier protein]:malonyl-[acyl-carrier-protein] C-acyltransferase (decarboxylating) | Octanoyl-ACP + Malonyl-acyl-carrierprotein- → CO2 + 3-oxodecanoyl-acp + ACP | cytosol | 2.3.1.179, 2.3.1.180, 2.3.1.41 | 1622_._17_._peg_._1406 and 1622_._17_._peg_._909 | -
rxn05328_c: Hexadecanoyl-[acyl-carrier protein]:malonyl-CoA C-acyltransferase(decarboxylating, oxoacyl- and enoyl-reducing) | NADH + H+ + (2E)-Hexadecenoyl-[acp] → NAD + hexadecanoyl-acp | cytosol | 1.3.1.9, 2.3.1.86 | 1622_._17_._peg_._1412 or 1622_._17_._peg_._1413 | -
rxn05323_c: Tetradecanoyl-[acyl-carrier protein]:malonyl-CoA C-acyltransferase(decarboxylating, oxoacyl- and enoyl-reducing) | NADH + 2 H+ + (2E)-Tetradecenoyl-[acp] → NAD + Myristoyl-ACP | cytosol | 1.3.1.9, 2.3.1.86 | 1622_._17_._peg_._1412 or 1622_._17_._peg_._1413 | -
rxn05344_c: Tetradecanoyl-[acyl-carrier protein]:malonyl-[acyl-carrier-protein] C-acyltransferase (decarboxylating) | Myristoyl-ACP + Malonyl-acyl-carrierprotein- → CO2 + 3-oxohexadecanoyl-acp + ACP | cytosol | 2.3.1.179, 2.3.1.180, 2.3.1.41 | 1622_._17_._peg_._1406 and 1622_._17_._peg_._909 | -
rxn05326_c: Hexanoyl-[acyl-carrier protein]:malonyl-CoA C-acyltransferase(decarboxylating, oxoacyl- and enoyl-reducing) | NADH + H+ + (2E)-Hexenoyl-[acp] → NAD + Hexanoyl-ACP | cytosol | 1.3.1.9, 2.3.1.86 | 1622_._17_._peg_._1412 or 1622_._17_._peg_._1413 | -
rxn05350_c: hexanoyl-[acyl-carrier protein]:malonyl-[acyl-carrier-protein] C-acyltransferase (decarboxylating) | H+ + Hexanoyl-ACP + Malonyl-acyl-carrierprotein- → CO2 + 3-oxooctanoyl-acp + ACP | cytosol | 2.3.1.179, 2.3.1.180, 2.3.1.41 | 1622_._17_._peg_._1406 and 1622_._17_._peg_._909 | -